One subsystem of ModelinRefCondition_sqdg160_c (bgoli/cbmpy-dev), a genome-scale metabolic model of an organism or community that the file does not name: 10 reactions.
The model file names no subsystems; reactions are grouped by the subsystem or pathway that their identifiers have in BiGG, VMH, KEGG or MetaCyc, so a group may be only a fragment of its pathway.

reaction | equation | compartment | EC | gene rule | PMID
Imidazole acetaldeyde dehydrogenase | NAD+ + H2O + Imidazole-4-acetaldehyde => 2 H+ + NADH + Imidazole-4-acetate | cytosol | 1.2.1.3 | - | -
phosphoribosylpyrophosphate synthetase | ATP + alpha-D-Ribose 5-phosphate <=> H+ + AMP + 5-Phospho-alpha-D-ribose 1-diphosphate | cytosol | 2.7.6.1 | - | -
ATP phosphoribosyltransferase | ATP + 5-Phospho-alpha-D-ribose 1-diphosphate => Diphosphate + 1-(5-Phosphoribosyl)-ATP | cytosol | 2.4.2.17 | - | -
phosphoribosyl-ATP pyrophosphatase | H2O + 1-(5-Phosphoribosyl)-ATP => H+ + Diphosphate + 1-(5-Phosphoribosyl)-AMP | cytosol | 3.6.1.31 | - | -
phosphoribosyl-AMP cyclohydrolase | H2O + 1-(5-Phosphoribosyl)-AMP => 1-(5-Phosphoribosyl)-5-[(5-phosphoribosylamino)methylideneamino]imidazole-4-carboxamide | cytosol | 3.5.4.19 | - | -
Imidazole-glycerol-3-phosphate synthase | L-Glutamine + 5-[(5-phospho-1-deoxyribulos-1-ylamino)methylideneamino]-1-(5-phosphoribosyl)imidazole-4-carboxamide => H+ + L-Glutamate + 5-Amino-1-(5-Phospho-D-ribosyl)imidazole-4-carboxamide + D-erythro-1-(Imidazol-4-yl)glycerol 3-phosphate | cytosol | 2.4.2.-, 4.1.3.-, 4.3.2. | - | -
imidazoleglycerol-phosphate dehydratase | D-erythro-1-(Imidazol-4-yl)glycerol 3-phosphate => H2O + 3-(Imidazol-4-yl)-2-oxopropyl phosphate | cytosol | 4.2.1.19 | - | -
histidinol-phosphate transaminase | L-Glutamate + 3-(Imidazol-4-yl)-2-oxopropyl phosphate => 2-Oxoglutarate + L-Histidinol phosphate | cytosol | 2.6.1.9 | - | -
histidinol-phosphatase | H2O + L-Histidinol phosphate => Phosphate + L-Histidinol | cytosol | 3.1.3.15 | - | -
histidinol dehydrogenase | 2 NAD+ + H2O + L-Histidinol => 3 H+ + 2 NADH + L-Histidine | cytosol | 1.1.1.23 | - | -

Subsystem: Histidine metabolism